Amino sugar and nucleotide sugar metabolism in Helicobacter pylori 26695
Subsystem of Helicobacter pylori 26695 SEED model (ModelSEED/ProjectNotebooks), a genome-scale metabolic model of Helicobacter pylori 26695. It holds 5 reactions and 4 genes.
The model file names no subsystems; reactions are grouped by the subsystem or pathway that their identifiers have in BiGG, VMH, KEGG or MetaCyc, so a group may be only a fragment of its pathway.

1. Acetyl-CoA:D-glucosamine-1-phosphate N-acetyltransferase (rxn03638), EC 2.3.1.157
   Acetyl-CoA + D-Glucosamine1-phosphate → CoA + H+ + N-Acetyl-D-glucosamine1-phosphate  (cytosol)
   Genes: peg.675

2. UTP:N-acetyl-alpha-D-glucosamine-1-phosphate uridylyltransferase (rxn00293), EC 2.7.7.23
   UTP + N-Acetyl-D-glucosamine1-phosphate → PPi + UDP-N-acetylglucosamine  (cytosol)
   Genes: peg.675

3. Phosphoenolpyruvate:UDP-N-acetyl-D-glucosamine (rxn00461), EC 2.5.1.7
   UDP-N-acetylglucosamine + Phosphoenolpyruvate → Phosphate + H+ + UDP-N-acetylglucosamine enolpyruvate  (cytosol)
   Genes: peg.640

4. UDP-N-acetylmuramate:NADP+ oxidoreductase (rxn02285), EC 1.1.1.158
   NADPH + H+ + UDP-N-acetylglucosamine enolpyruvate → NADP + UDP-MurNAc  (cytosol)
   Genes: peg.1405

5. D-Glucosamine 1-phosphate 1,6-phosphomutase (rxn01485), EC 5.4.2.10
   D-Glucosamine1-phosphate ⇌ D-Glucosamine phosphate  (cytosol)
   Genes: peg.73